Lactobacillus fermentum strain LAC FRN-92 (Tjmoutinho/Lactobacillus): Glycerophospholipid metabolism
Organism: Limosilactobacillus fermentum
9 reactions and 9 genes.
The model file names no subsystems; reactions are grouped by the subsystem or pathway that their identifiers have in BiGG, VMH, KEGG or MetaCyc, so a group may be only a fragment of its pathway.

- H2O + Glycerophosphocholine -> H+ + Glycerol-3-phosphate + Choline in the cytosol. sn-Glycero-3-phosphocholine glycerophosphohydrolase (EC 3.1.4.2, 3.1.4.46), encoded by 1613_._136_._peg_._648 or 1613_._136_._peg_._785 or 1613_._136_._peg_._841.
- NADP + Glycerol-3-phosphate <-> NADPH + H+ + Glycerone-phosphate in the cytosol. sn-Glycerol-3-phosphate:NADP+ 2-oxidoreductase (EC 1.1.1.94), encoded by 1613_._136_._peg_._29 or 1613_._136_._peg_._29.
- NAD + Glycerol-3-phosphate <-> NADH + H+ + Glycerone-phosphate in the cytosol. sn-Glycerol-3-phosphate:NAD+ 2-oxidoreductase (EC 1.1.1.8, 1.1.1.94), encoded by 1613_._136_._peg_._29 or 1613_._136_._peg_._29.
- Glycerone-phosphate + Acyl-CoA <-> CoA + Acylglycerone phosphate in the cytosol. Acyl-CoA:glycerone-phosphate O-acyltransferase (EC 2.3.1.42), encoded by 1613_._136_._peg_._1741 or 1613_._136_._peg_._22.
- CTP + Glycerol-3-phosphate -> PPi + CDPglycerol in the cytosol. CTP:sn-glycerol-3-phosphate cytidylyltransferase (EC 2.7.7.39), no gene assigned.
- ATP + Choline <-> ADP + H+ + Phosphocholine in the cytosol. ATP:choline phosphotransferase (EC 2.7.1.32), encoded by 1613_._136_._peg_._713.
- CTP + Phosphoethanolamine <-> PPi + CDPethanolamine in the cytosol. CTP:ethanolamine-phosphate cytidylyltransferase (EC 2.7.7.14), encoded by 1613_._136_._peg_._371.
- H2O + Glycerophosphoethanolamine -> H+ + Glycerol-3-phosphate + Aminoethanol in the cytosol. sn-Glycero-3-phosphoethanolamine glycerophosphohydrolase (EC 3.1.4.2, 3.1.4.46), encoded by 1613_._136_._peg_._648 or 1613_._136_._peg_._785 or 1613_._136_._peg_._841.
- Aminoethanol -> NH3 + Acetaldehyde in the cytosol. ethanolamine ammonia-lyase (acetaldehyde-forming) (EC 4.3.1.7), encoded by 1613_._136_._peg_._606.

Genes: 1613_._136_._peg_._606, 1613_._136_._peg_._29, 1613_._136_._peg_._648, 1613_._136_._peg_._785, 1613_._136_._peg_._841, 1613_._136_._peg_._371, 1613_._136_._peg_._713, 1613_._136_._peg_._1741, 1613_._136_._peg_._22